Lactobacillus ruminis DSM 20403 = NBRC 102161 (Tjmoutinho/Lactobacillus): Amino sugar and nucleotide sugar metabolism
Organism: Ligilactobacillus ruminis DSM 20403 = NBRC 102161
14 reactions and 15 genes.
The model file names no subsystems; reactions are grouped by the subsystem or pathway that their identifiers have in BiGG, VMH, KEGG or MetaCyc, so a group may be only a fragment of its pathway.

1. CDP-3,6-dideoxy-D-glucose 2-epimerase, EC 5.1.3.10
   CDPparatose <-> CDPtyvelose  (cytosol)
   Genes: 1423798_._5_._peg_._2023

2. N-Acetyl-D-glucosamine-6-phosphate amidohydrolase, EC 3.5.1.25
   H2O + N-Acetyl-D-glucosamine 6-phosphate <-> Acetate + D-Glucosamine phosphate  (cytosol)
   Genes: 1423798_._5_._peg_._483

3. D-glucosamine-6-phosphate aminohydrolase (ketol isomerizing), EC 3.5.99.6
   H2O + D-Glucosamine phosphate -> NH3 + D-fructose-6-phosphate  (cytosol)
   Genes: 1423798_._5_._peg_._1532

4. D-Glucosamine 1-phosphate 1,6-phosphomutase, EC 5.4.2.10
   D-Glucosamine1-phosphate <-> D-Glucosamine phosphate  (cytosol)
   Genes: 1423798_._5_._peg_._2069 or 1423798_._5_._peg_._989

5. UTP:alpha-D-xylose-1-phosphate uridylyltransferase, EC 2.7.7.11
   UTP + alpha-D-Xylose 1-phosphate <-> PPi + H+ + UDP-xylose  (cytosol)
   Genes: 1423798_._5_._peg_._1671 or 1423798_._5_._peg_._1672

6. UDP-N-acetylmuramate:NADP+ oxidoreductase, EC 1.1.1.158, 1.3.1.98
   NADP + UDP-MurNAc <-> NADPH + H+ + UDP-N-acetylglucosamine enolpyruvate  (cytosol)
   Genes: 1423798_._5_._peg_._2019

7. Phosphoenolpyruvate:UDP-N-acetyl-D-glucosamine 1-carboxyvinyl-transferase, EC 2.5.1.7
   UDP-N-acetylglucosamine + Phosphoenolpyruvate <-> Phosphate + UDP-N-acetylglucosamine enolpyruvate  (cytosol)
   Genes: 1423798_._5_._peg_._1210 or 1423798_._5_._peg_._248

8. Acetyl-CoA:D-glucosamine-1-phosphate N-acetyltransferase, EC 2.3.1.157
   Acetyl-CoA + D-Glucosamine1-phosphate -> CoA + H+ + N-Acetyl-D-glucosamine1-phosphate  (cytosol)
   Genes: 1423798_._5_._peg_._2123 and 1423798_._5_._peg_._2123

9. UTP:N-acetyl-alpha-D-glucosamine-1-phosphate uridylyltransferase, EC 2.7.7.23
   UTP + N-Acetyl-D-glucosamine1-phosphate <-> PPi + UDP-N-acetylglucosamine  (cytosol)
   Genes: (1423798_._5_._peg_._2123 and 1423798_._5_._peg_._2123) or 1423798_._5_._peg_._982

10. UDP-N-acetyl-D-glucosamine 2-epimerase, EC 3.2.1.183, 5.1.3.14
   H2O + UDP-N-acetylglucosamine -> UDP + N-Acetyl-D-mannosamine  (cytosol)
   Genes: 1423798_._5_._peg_._2023

11. ATP:N-acyl-D-mannosamine 6-phosphotransferase, EC 2.7.1.60
   ATP + N-Acetyl-D-mannosamine <-> ADP + H+ + N-Acetylmannosamine 6-phosphate  (cytosol)
   Genes: 1423798_._5_._peg_._376

12. UDP-N-acetyl-D-glucosamine 4-epimerase, EC 5.1.3.2, 5.1.3.7
   UDP-N-acetylglucosamine <-> UDP-N-acetyl-D-galactosamine  (cytosol)
   Genes: 1423798_._5_._peg_._4

13. UDP-N-acetyl-D-glucosamine 2-epimerase, EC 5.1.3.14
   UDP-N-acetylglucosamine <-> UDP-N-acetyl-D-mannosamine  (cytosol)
   Genes: 1423798_._5_._peg_._2023

14. ATP:D-galacturonate 1-phosphotransferase, EC 2.7.1.44
   ATP + D-Galacturonate <-> ADP + H+ + D-Galacturonate 1-phosphate  (cytosol)
   Genes: 1423798_._5_._peg_._850